Path2Models BMID000000141027: Ethylbenzene degradation
Organism: Halalkalicoccus jeotgali (strain DSM 18796 / CECT 7217 / JCM 14584 / KCTC 4019 / B3)
1 reaction and 1 gene.
The model assigns no subsystems; reactions are grouped by the KEGG pathway of their KEGG reaction, so a group may be only a fragment of its pathway. Arrows are two-way because the pipeline did not curate directions.

1. R05506 (MNXR59866_i), EC 2.3.1.-, 2.3.1.16
   CoA + 3-oxo-3-phenylpropionyl-CoA <-> acetyl-CoA(4-) + benzoyl-CoA  (intracellular)
   Genes: HACJB3_RS03860 [HacjB3_04015]
   KEGG R05506